Bl_obeum_A2162 (cumbof/muODE): gondoate biosynthesis (anaerobic)
Organism: an organism or community that the file does not name
75 reactions and 6 genes.

1. Dodecanoyl-[acyl-carrier protein]:malonyl-CoA C-acyltransferase(decarboxylating, oxoacyl- and enoyl-reducing), EC 1.3.1.9
   H+ + NADH + (2E)-Dodecenoyl-[acp] → NAD + Dodecanoyl-ACP  (cytosol)
   Genes: NZ_DS483517_1_384 or NZ_DS483518_1_172
   KEGG R04724; MetaNetX MNXR109080

2. dodecanoyl-[acyl-carrier-protein]:malonyl-[acyl-carrier-protein] C-acyltransferase (decarboxylating), EC 2.3.1.179, 2.3.1.41
   H+ + Dodecanoyl-ACP + Malonyl-acyl-carrierprotein- → CO2 + 3-oxotetradecanoyl-acp + ACP  (cytosol)
   Genes: NZ_DS483517_1_383 or NZ_DS483517_1_387 or NZ_DS483517_1_388 or NZ_DS483518_1_172
   KEGG R04726; MetaNetX MNXR109082

3. (3R)-3-Hydroxytetradecanoyl-[acyl-carrier-protein]:NADP+ oxidoreductase, EC 1.1.1.100
   NADP + HMA ⇌ H+ + NADPH + 3-oxotetradecanoyl-acp  (cytosol)
   Genes: NZ_DS483517_1_323 or NZ_DS483517_1_387 or NZ_DS483518_1_172
   KEGG R04566; MetaNetX MNXR94944

4. (3R)-3-Hydroxybutanoyl-[acyl-carrier-protein] hydro-lyase, EC 4.2.1.59
   (R)-3-Hydroxybutanoyl-[acyl-carrier protein] → H2O + But-2-enoyl-[acyl-carrier protein]  (cytosol)
   KEGG R04428; MetaNetX MNXR94886

5. Butyryl-[acyl-carrier protein]:malonyl-CoA C-acyltransferase(decarboxylating, oxoacyl- and enoyl-reducing), EC 1.3.1.9
   H+ + NADH + But-2-enoyl-[acyl-carrier protein] → NAD + Butyryl-ACP  (cytosol)
   Genes: NZ_DS483517_1_384 or NZ_DS483518_1_172
   KEGG R04429; MetaNetX MNXR108883

6. butyryl-[acyl-carrier protein]:malonyl-[acyl-carrier-protein] C-acyltransferase (decarboxylating), EC 2.3.1.179, 2.3.1.41
   H+ + Butyryl-ACP + Malonyl-acyl-carrierprotein- → CO2 + 3-Oxohexanoyl-[acp] + ACP  (cytosol)
   Genes: NZ_DS483517_1_383 or NZ_DS483517_1_387 or NZ_DS483517_1_388 or NZ_DS483518_1_172
   KEGG R04952; MetaNetX MNXR109245

7. (3R)-3-Hydroxyhexanoyl-[acyl-carrier-protein]:NADP+ oxidoreductase, EC 1.1.1.100
   NADP + D-3-Hydroxyhexanoyl-[acp] ⇌ H+ + NADPH + 3-Oxohexanoyl-[acp]  (cytosol)
   Genes: NZ_DS483517_1_323 or NZ_DS483517_1_387 or NZ_DS483518_1_172
   KEGG R04953; MetaNetX MNXR94952

8. 3-hydroxyacyl-[acyl-carrier-protein] dehydratase (n-C4:0), EC 4.2.1.59
   (R)-3-Hydroxyacyl-[acyl-carrier protein] ⇌ H2O + But-2-enoyl-[acyl-carrier protein]  (cytosol)

9. (3R)-3-Hydroxybutanoyl-[acyl-carrier-protein] hydro-lyase, EC 2.3.1.85, 2.3.1.86
   D-3-Hydroxyhexanoyl-[acp] ⇌ H2O + (2E)-Hexenoyl-[acp]  (cytosol)
   Genes: NZ_DS483517_1_387 or NZ_DS483518_1_172
   KEGG R04954; MetaNetX MNXR94887

10. Hexanoyl-[acyl-carrier protein]:malonyl-CoA C-acyltransferase(decarboxylating, oxoacyl- and enoyl-reducing), EC 1.3.1.9
   H+ + NADH + (2E)-Hexenoyl-[acp] → NAD + Hexanoyl-ACP  (cytosol)
   Genes: NZ_DS483517_1_384 or NZ_DS483518_1_172
   KEGG R04955; MetaNetX MNXR109246

11. hexanoyl-[acyl-carrier protein]:malonyl-[acyl-carrier-protein] C-acyltransferase (decarboxylating), EC 2.3.1.179, 2.3.1.41
   H+ + Hexanoyl-ACP + Malonyl-acyl-carrierprotein- → CO2 + 3-oxooctanoyl-acp + ACP  (cytosol)
   Genes: NZ_DS483517_1_383 or NZ_DS483517_1_387 or NZ_DS483517_1_388 or NZ_DS483518_1_172
   KEGG R04957; MetaNetX MNXR109248

12. (3R)-3-Hydroxyoctanoyl-[acyl-carrier-protein]:NADP+ oxidoreductase, EC 1.1.1.100
   NADP + (R)-3-Hydroxyoctanoyl-[acyl-carrier protein] ⇌ H+ + NADPH + 3-oxooctanoyl-acp  (cytosol)
   Genes: NZ_DS483517_1_323 or NZ_DS483517_1_387 or NZ_DS483518_1_172
   KEGG R04536; MetaNetX MNXR94953

13. (3R)-3-Hydroxypalmitoyl-[acyl-carrier-protein] hydro-lyase, EC 2.3.1.85, 2.3.1.86
   R-3-hydroxypalmitoyl-acyl-carrierprotein- ⇌ H2O + (2E)-Hexadecenoyl-[acp]  (cytosol)
   Genes: NZ_DS483517_1_387 or NZ_DS483518_1_172
   KEGG R04544; MetaNetX MNXR94881

14. Hexadecanoyl-[acyl-carrier protein]:malonyl-CoA C-acyltransferase(decarboxylating, oxoacyl- and enoyl-reducing), EC 1.3.1.9
   H+ + NADH + (2E)-Hexadecenoyl-[acp] → NAD + hexadecanoyl-acp  (cytosol)
   Genes: NZ_DS483517_1_384 or NZ_DS483518_1_172
   KEGG R04969; MetaNetX MNXR109258

15. trans hexadecenoyl-[acp] reductase, EC 1.3.1.9
   H+ + NADH + (2E)-Hexadecenoyl-[acp] → NAD + Palmitoyl-ACP  (cytosol)
   Genes: NZ_DS483517_1_384

16. 3-oxoacyl-[acyl-carrier-protein] synthase (n-C18:0), EC 2.3.1.179, 2.3.1.41
   H+ + Malonyl-acyl-carrierprotein- + Palmitoyl-ACP → CO2 + ACP + 3-Oxooctadecanoyl-[acyl-carrier protein]  (cytosol)
   Genes: NZ_DS483517_1_388

17. 3-oxoacyl-[acyl-carrier-protein] reductase (n-C18:0), EC 1.1.1.100
   H+ + NADPH + 3-Oxooctadecanoyl-[acyl-carrier protein] ⇌ NADP + R-3-Hydroxyoctadecanoyl-acyl-carrierprotein-  (cytosol)
   Genes: NZ_DS483517_1_323 or NZ_DS483517_1_387

18. 3-hydroxyacyl-[acyl-carrier-protein] dehydratase (n-C18:0), EC 4.2.1.59
   R-3-Hydroxyoctadecanoyl-acyl-carrierprotein- → H2O + trans-octadec-2-enoyl-[acyl-carrier protein]  (cytosol)
   KEGG R07764; MetaNetX MNXR94883

19. (3R)-3-Hydroxybutanoyl-[acyl-carrier-protein] hydro-lyase, EC 2.3.1.85, 2.3.1.86
   (R)-3-Hydroxyoctanoyl-[acyl-carrier protein] → H2O + (2E)-Octenoyl-[acp]  (cytosol)
   Genes: NZ_DS483517_1_387 or NZ_DS483518_1_172
   KEGG R04537; MetaNetX MNXR94888

20. Octanoyl-[acyl-carrier protein]:malonyl-CoA C-acyltransferase(decarboxylating, oxoacyl- and enoyl-reducing), EC 1.3.1.9
   H+ + NADH + (2E)-Octenoyl-[acp] → NAD + Octanoyl-ACP  (cytosol)
   Genes: NZ_DS483517_1_384 or NZ_DS483518_1_172
   KEGG R04958; MetaNetX MNXR109249

21. Octanoyl-[acyl-carrier protein]:malonyl-[acyl-carrier-protein] C-acyltransferase (decarboxylating), EC 2.3.1.179, 2.3.1.41
   H+ + Octanoyl-ACP + Malonyl-acyl-carrierprotein- → CO2 + 3-oxodecanoyl-acp + ACP  (cytosol)
   Genes: NZ_DS483517_1_383 or NZ_DS483517_1_387 or NZ_DS483517_1_388 or NZ_DS483518_1_172
   KEGG R04960; MetaNetX MNXR109251

22. (3R)-3-Hydroxydecanoyl-[acyl-carrier-protein]:NADP+ oxidoreductase, EC 1.1.1.100
   H+ + NADPH + 3-oxodecanoyl-acp → NADP + (R)-3-Hydroxydecanoyl-[acyl-carrier protein]  (cytosol)
   Genes: NZ_DS483517_1_323 or NZ_DS483517_1_387 or NZ_DS483518_1_172
   KEGG R04534; MetaNetX MNXR94941

23. (3R)-3-Hydroxybutanoyl-[acyl-carrier-protein] hydro-lyase, EC 2.3.1.85, 2.3.1.86
   (R)-3-Hydroxydecanoyl-[acyl-carrier protein] ⇌ H2O + (2E)-Decenoyl-[acp]  (cytosol)
   Genes: NZ_DS483517_1_387 or NZ_DS483518_1_172
   KEGG R04535; MetaNetX MNXR94876

24. Decanoyl-[acyl-carrier protein]:malonyl-CoA C-acyltransferase(decarboxylating, oxoacyl- and enoyl-reducing), EC 1.3.1.9
   H+ + NADH + (2E)-Decenoyl-[acp] → NAD + Decanoyl-ACP  (cytosol)
   Genes: NZ_DS483517_1_384 or NZ_DS483518_1_172
   KEGG R04961; MetaNetX MNXR109252

25. Decanoyl-[acyl-carrier protein]:malonyl-[acyl-carrier-protein] C-acyltransferase (decarboxylating), EC 2.3.1.179, 2.3.1.41
   H+ + Decanoyl-ACP + Malonyl-acyl-carrierprotein- → CO2 + 3-oxododecanoyl-acp + ACP  (cytosol)
   Genes: NZ_DS483517_1_383 or NZ_DS483517_1_387 or NZ_DS483517_1_388 or NZ_DS483518_1_172
   KEGG R04963; MetaNetX MNXR109254

26. (3R)-3-Hydroxydodecanoyl-[acyl-carrier-protein]:NADP+ oxidoreductase, EC 1.1.1.100
   NADP + D-3-Hydroxydodecanoyl-[acp] ⇌ H+ + NADPH + 3-oxododecanoyl-acp  (cytosol)
   Genes: NZ_DS483517_1_323 or NZ_DS483517_1_387 or NZ_DS483518_1_172
   KEGG R04964; MetaNetX MNXR94942

27. (3R)-3-Hydroxypalmitoyl-[acyl-carrier-protein] hydro-lyase, EC 2.3.1.85, 2.3.1.86
   HMA ⇌ H2O + (2E)-Tetradecenoyl-[acp]  (cytosol)
   Genes: NZ_DS483517_1_387 or NZ_DS483518_1_172
   KEGG R04568; MetaNetX MNXR94879

28. Tetradecanoyl-[acyl-carrier protein]:malonyl-CoA C-acyltransferase(decarboxylating, oxoacyl- and enoyl-reducing), EC 1.3.1.9
   H+ + NADH + (2E)-Tetradecenoyl-[acp] → NAD + Myristoyl-ACP  (cytosol)
   Genes: NZ_DS483517_1_384 or NZ_DS483518_1_172
   KEGG R04966; MetaNetX MNXR109255

29. Tetradecanoyl-[acyl-carrier protein]:malonyl-[acyl-carrier-protein] C-acyltransferase (decarboxylating), EC 2.3.1.179, 2.3.1.41
   H+ + Myristoyl-ACP + Malonyl-acyl-carrierprotein- → CO2 + 3-oxohexadecanoyl-acp + ACP  (cytosol)
   Genes: NZ_DS483517_1_383 or NZ_DS483517_1_387 or NZ_DS483517_1_388 or NZ_DS483518_1_172
   KEGG R04968; MetaNetX MNXR109257

30. (3R)-3-Hydroxypalmitoyl-[acyl-carrier-protein]:NADP+ oxidoreductase, EC 1.1.1.100
   NADP + R-3-hydroxypalmitoyl-acyl-carrierprotein- ⇌ H+ + NADPH + 3-oxohexadecanoyl-acp  (cytosol)
   Genes: NZ_DS483517_1_323 or NZ_DS483517_1_387 or NZ_DS483518_1_172
   KEGG R04543; MetaNetX MNXR94946

31. (3R)-3-Hydroxybutanoyl-[acyl-carrier protein]:NADP+ oxidoreductase, EC 1.1.1.100
   NADP + (R)-3-Hydroxybutanoyl-[acyl-carrier protein] ⇌ H+ + NADPH + Acetoacetyl-ACP  (cytosol)
   Genes: NZ_DS483517_1_323 or NZ_DS483517_1_387 or NZ_DS483518_1_172
   KEGG R04533; MetaNetX MNXR94951

32. Acyl-[acyl-carrier-protein]:malonyl-[acyl-carrier-protein] C-acyltransferase (decarboxylating), EC 2.3.1.179, 2.3.1.41
   H+ + Malonyl-acyl-carrierprotein- + Acetyl-ACP → CO2 + Acetoacetyl-ACP + ACP  (cytosol)
   Genes: NZ_DS483517_1_383 or NZ_DS483517_1_387 or NZ_DS483517_1_388 or NZ_DS483518_1_172
   KEGG R04355; MetaNetX MNXR100912

33. 4-methyl-3-oxo-hexanoyl-ACP:NADP+ oxidoreductase, EC 1.1.1.100
   H+ + NADPH + 4-methyl-3-oxo-hexanoyl-ACP ⇌ NADP + 4-methyl-3-hydroxy-hexanoyl-ACP  (cytosol)
   Genes: NZ_DS483517_1_323 or NZ_DS483517_1_387

34. 6-methyl-3-oxo-octanoyl-ACP:NADP+ oxidoreductase, EC 1.1.1.100
   H+ + NADPH + 6-methyl-3-oxo-octanoyl-ACP ⇌ NADP + 6-methyl-3-hydroxy-octanoyl-ACP  (cytosol)
   Genes: NZ_DS483517_1_323 or NZ_DS483517_1_387

35. 8-methyl-3-oxo-decanoyl-ACP:NADP+ oxidoreductase, EC 1.1.1.100
   H+ + NADPH + 8-methyl-3-oxo-decanoyl-ACP ⇌ NADP + 8-methyl-3-hydroxy-decanoyl-ACP  (cytosol)
   Genes: NZ_DS483517_1_323 or NZ_DS483517_1_387

36. 10-methyl-3-oxo-dodecanoyl-ACP:NADP+ oxidoreductase, EC 1.1.1.100
   H+ + NADPH + 10-methyl-3-oxo-dodecanoyl-ACP ⇌ NADP + 10-methyl-3-hydroxy-dodecanoyl-ACP  (cytosol)
   Genes: NZ_DS483517_1_323 or NZ_DS483517_1_387

37. 12-methyl-3-oxo-tetra-decanoyl-ACP:NADP+ oxidoreductase, EC 1.1.1.100
   H+ + NADPH + 12-methyl-3-oxo-tetra-decanoyl-ACP ⇌ NADP + 12-methyl-3-hydroxy-tetra-decanoyl-ACP  (cytosol)
   Genes: NZ_DS483517_1_323 or NZ_DS483517_1_387

38. 14-methyl-3-oxo-hexa-decanoyl-ACP:NADP+ oxidoreductase, EC 1.1.1.100
   H+ + NADPH + 14-methyl-3-oxo-hexa-decanoyl-ACP ⇌ NADP + 14-methyl-3-hydroxy-hexa-decanoyl-ACP  (cytosol)
   Genes: NZ_DS483517_1_323 or NZ_DS483517_1_387

39. 5-methyl-3-oxo-hexanoyl-ACP:NADP+ oxidoreductase, EC 1.1.1.100
   H+ + NADPH + 5-methyl-3-oxo-hexanoyl-ACP ⇌ NADP + 5-methyl-3-hydroxy-hexanoyl-ACP  (cytosol)
   Genes: NZ_DS483517_1_323 or NZ_DS483517_1_387

40. 7-methyl-3-oxo-octanoyl-ACP:NADP+ oxidoreductase, EC 1.1.1.100
   H+ + NADPH + 7-methyl-3-oxo-octanoyl-ACP ⇌ NADP + 7-methyl-3-hydroxy-octanoyl-ACP  (cytosol)
   Genes: NZ_DS483517_1_323 or NZ_DS483517_1_387

41. 9-methyl-3-oxo-decanoyl-ACP:NADP+ oxidoreductase, EC 1.1.1.100
   H+ + NADPH + 9-methyl-3-oxo-decanoyl-ACP ⇌ NADP + 9-methyl-3-hydroxy-decanoyl-ACP  (cytosol)
   Genes: NZ_DS483517_1_323 or NZ_DS483517_1_387

42. 11-methyl-3-oxo-dodecanoyl-ACP:NADP+ oxidoreductase, EC 1.1.1.100
   H+ + NADPH + 11-methyl-3-oxo-dodecanoyl-ACP ⇌ NADP + 11-methyl-3-hydroxy-dodecanoyl-ACP  (cytosol)
   Genes: NZ_DS483517_1_323 or NZ_DS483517_1_387

43. 13-methyl-3-oxo-tetra-decanoyl-ACP:NADP+ oxidoreductase, EC 1.1.1.100
   H+ + NADPH + 13-methyl-3-oxo-tetra-decanoyl-ACP ⇌ NADP + 13-methyl-3-hydroxy-tetra-decanoyl-ACP  (cytosol)
   Genes: NZ_DS483517_1_323 or NZ_DS483517_1_387

44. 15-methyl-3-oxo-hexa-decanoyl-ACP:NADP+ oxidoreductase, EC 1.1.1.100
   H+ + NADPH + 15-methyl-3-oxo-hexa-decanoyl-ACP ⇌ NADP + 15-methyl-3-hydroxy-hexa-decanoyl-ACP  (cytosol)
   Genes: NZ_DS483517_1_323 or NZ_DS483517_1_387

45. 4-methyl-3-oxo-pentanoyl-ACP:NADP+ oxidoreductase, EC 1.1.1.100
   H+ + NADPH + 4-methyl-3-oxo-pentanoyl-ACP ⇌ NADP + 4-methyl-3-hydroxy-pentanoyl-ACP  (cytosol)
   Genes: NZ_DS483517_1_323 or NZ_DS483517_1_387

46. 6-methyl-3-oxo-heptanoyl-ACP:NADP+ oxidoreductase, EC 1.1.1.100
   H+ + NADPH + 6-methyl-3-oxo-heptanoyl-ACP ⇌ NADP + 6-methyl-3-hydroxy-heptanoyl-ACP  (cytosol)
   Genes: NZ_DS483517_1_323 or NZ_DS483517_1_387

47. 8-methyl-3-oxo-nonanoyl-ACP:NADP+ oxidoreductase, EC 1.1.1.100
   H+ + NADPH + 8-methyl-3-oxo-nonanoyl-ACP ⇌ NADP + 8-methyl-3-hydroxy-nonanoyl-ACP  (cytosol)
   Genes: NZ_DS483517_1_323 or NZ_DS483517_1_387

48. 10-methyl-3-oxo-undecanoyl-ACP:NADP+ oxidoreductase, EC 1.1.1.100
   H+ + NADPH + 10-methyl-3-oxo-undecanoyl-ACP ⇌ NADP + 10-methyl-3-hydroxy-undecanoyl-ACP  (cytosol)
   Genes: NZ_DS483517_1_323 or NZ_DS483517_1_387

49. 12-methyl-3-oxo-tridecanoyl-ACP:NADP+ oxidoreductase, EC 1.1.1.100
   H+ + NADPH + 12-methyl-3-oxo-tridecanoyl-ACP ⇌ NADP + 12-methyl-3-hydroxy-tridecanoyl-ACP  (cytosol)
   Genes: NZ_DS483517_1_323 or NZ_DS483517_1_387

50. 14-methyl-3-oxo-pentadecanoyl-ACP:NADP+ oxidoreductase, EC 1.1.1.100
   H+ + NADPH + 14-methyl-3-oxo-pentadecanoyl-ACP ⇌ NADP + 14-methyl-3-hydroxy-pentadecanoyl-ACP  (cytosol)
   Genes: NZ_DS483517_1_323 or NZ_DS483517_1_387

51. 3-Hydroxyoctodecanoyl-ACP:NADP+ oxidoreductase, EC 1.1.1.100
   H+ + NADPH + 3-Oxooctodecanoyl-ACP ⇌ NADP + 3-Hydroxyoctodecanoyl-ACP  (cytosol)
   Genes: NZ_DS483517_1_323 or NZ_DS483517_1_387

52. acyl-[acyl-carrier-protein]:NAD+ oxidoreductase, EC 1.3.1.9
   H+ + NADH + trans-2,3-Dehydroacyl-[acyl-carrier protein] → NAD + Acyl-[acyl-carrier protein]  (cytosol)
   Genes: NZ_DS483517_1_384
   KEGG R01403; MetaNetX MNXR106970

53. (3R)-3-Hydroxypalmitoyl-[acyl-carrier protein] hydro-lyase, EC 4.2.1.59
   R-3-hydroxypalmitoyl-acyl-carrierprotein- ⇌ H2O + 2-Hexadecenoyl-[acyl-carrier protein]  (cytosol)

54. rxn07579, EC 1.3.1.9
   H+ + NADH + (2E)-Octadecenoyl-[acp] → NAD + Stearoyl-[acyl-carrier protein]  (cytosol)
   Genes: NZ_DS483517_1_384
   KEGG R07765; MetaNetX MNXR111353

55. 3-oxoacyl-[acyl-carrier-protein] synthase (n-C12:1), EC 2.3.1.179, 2.3.1.41
   H+ + Malonyl-acyl-carrierprotein- + cis-dec-3-enoyl-[acyl-carrier protein] → CO2 + ACP + 3-oxo-cis-dodec-5-enoyl-[acyl-carrier protein]  (cytosol)
   Genes: NZ_DS483517_1_388

56. 3-oxoacyl-[acyl-carrier-protein] reductase (n-C12:1), EC 1.1.1.100
   H+ + NADPH + 3-oxo-cis-dodec-5-enoyl-[acyl-carrier protein] ⇌ NADP + (R)-3-hydroxy-cis-dodec-5-enoyl-[acyl-carrier protein]  (cytosol)
   Genes: NZ_DS483517_1_323 or NZ_DS483517_1_387

57. 3-hydroxyacyl-[acyl-carrier-protein] dehydratase (n-C12:1), EC 4.2.1.59
   (R)-3-hydroxy-cis-dodec-5-enoyl-[acyl-carrier protein] → H2O + trans-3-cis-5-dodecenoyl-[acyl-carrier protein]  (cytosol)

58. enoyl-[acyl-carrier-protein] reductase (NADH) (n-C12:1), EC 1.3.1.9
   H+ + NADH + trans-3-cis-5-dodecenoyl-[acyl-carrier protein] ⇌ NAD + cis-dodec-5-enoyl-[acyl-carrier protein]  (cytosol)
   Genes: NZ_DS483517_1_384

59. 3-oxoacyl-[acyl-carrier-protein] synthase (n-C14:1), EC 2.3.1.179, 2.3.1.41
   H+ + Malonyl-acyl-carrierprotein- + cis-dodec-5-enoyl-[acyl-carrier protein] → CO2 + ACP + 3-oxo-cis-myristol-7-eoyl-[acyl-carrier protein]  (cytosol)
   Genes: NZ_DS483517_1_388

60. 3-oxoacyl-[acyl-carrier-protein] reductase (n-C14:1), EC 1.1.1.100
   H+ + NADPH + 3-oxo-cis-myristol-7-eoyl-[acyl-carrier protein] ⇌ NADP + (R)-3-hydroxy-cis-myristol-7-eoyl-[acyl-carrier protein]  (cytosol)
   Genes: NZ_DS483517_1_323 or NZ_DS483517_1_387

61. 3-hydroxyacyl-[acyl-carrier-protein] dehydratase (n-C14:1), EC 4.2.1.59
   (R)-3-hydroxy-cis-myristol-7-eoyl-[acyl-carrier protein] → H2O + trans-3-cis-7-myristoleoyl-[acyl-carrier protein]  (cytosol)

62. enoyl-[acyl-carrier-protein] reductase (NADH) (n-C14:1), EC 1.3.1.9
   H+ + NADH + trans-3-cis-7-myristoleoyl-[acyl-carrier protein] ⇌ NAD + Tetradecenoyl-ACP  (cytosol)
   Genes: NZ_DS483517_1_384

63. 3-oxoacyl-[acyl-carrier-protein] synthase (n-C16:1), EC 2.3.1.179, 2.3.1.41
   H+ + Malonyl-acyl-carrierprotein- + Tetradecenoyl-ACP → CO2 + ACP + 3-oxo-cis-palm-9-eoyl-[acyl-carrier protein]  (cytosol)
   Genes: NZ_DS483517_1_388

64. 3-oxoacyl-[acyl-carrier-protein] reductase (n-C16:1), EC 1.1.1.100
   H+ + NADPH + 3-oxo-cis-palm-9-eoyl-[acyl-carrier protein] ⇌ NADP + (R)-3-hydroxy-cis-palm-9-eoyl-[acyl-carrier protein]  (cytosol)
   Genes: NZ_DS483517_1_323 or NZ_DS483517_1_387

65. 3-hydroxyacyl-[acyl-carrier-protein] dehydratase (n-C16:1), EC 4.2.1.59
   (R)-3-hydroxy-cis-palm-9-eoyl-[acyl-carrier protein] → H2O + trans-3-cis-9-palmitoleoyl-[acyl-carrier protein]  (cytosol)

66. enoyl-[acyl-carrier-protein] reductase (NADH) (n-C16:1), EC 1.3.1.9
   H+ + NADH + trans-3-cis-9-palmitoleoyl-[acyl-carrier protein] ⇌ NAD + Hexadecenoyl-ACP  (cytosol)
   Genes: NZ_DS483517_1_384

67. 3-oxoacyl-[acyl-carrier-protein] synthase (n-C18:1), EC 2.3.1.179, 2.3.1.41
   H+ + Malonyl-acyl-carrierprotein- + Hexadecenoyl-ACP → CO2 + ACP + 3-oxo-cis-vacc-11-enoyl-[acyl-carrier protein]  (cytosol)
   Genes: NZ_DS483517_1_388

68. 3-oxoacyl-[acyl-carrier-protein] reductase (n-C18:1), EC 1.1.1.100
   H+ + NADPH + 3-oxo-cis-vacc-11-enoyl-[acyl-carrier protein] ⇌ NADP + (R)-3-hydroxy-cis-vacc-11-enoyl-[acyl-carrier protein]  (cytosol)
   Genes: NZ_DS483517_1_323 or NZ_DS483517_1_387

69. 3-hydroxyacyl-[acyl-carrier-protein] dehydratase (n-C18:1), EC 4.2.1.59
   (R)-3-hydroxy-cis-vacc-11-enoyl-[acyl-carrier protein] → H2O + trans-3-cis-11-vacceoyl-[acyl-carrier protein]  (cytosol)

70. enoyl-[acyl-carrier-protein] reductase (NADH) (n-C18:1), EC 1.3.1.9
   H+ + NADH + trans-3-cis-11-vacceoyl-[acyl-carrier protein] ⇌ NAD + Octadecenoyl-ACP  (cytosol)
   Genes: NZ_DS483517_1_384

71. b-ketoacyl synthetase (Iso-C14:0), EC 2.3.1.179, 2.3.1.41
   12 H+ + 8 NADPH + 4 Malonyl-acyl-carrierprotein- + Iso-C6:0 ACP → 4 CO2 + 4 H2O + 8 NADP + 4 ACP + Iso-C14:0 ACP  (cytosol)
   Genes: NZ_DS483517_1_388

72. b-ketoacyl synthetase (Iso-C15:0), EC 2.3.1.179, 2.3.1.41
   12 H+ + 8 NADPH + 4 Malonyl-acyl-carrierprotein- + Iso-C7:0 ACP → 4 CO2 + 4 H2O + 8 NADP + 4 ACP + iso-C15:0 ACP  (cytosol)
   Genes: NZ_DS483517_1_388

73. b-ketoacyl synthetase (C15:0), EC 2.3.1.179, 2.3.1.41
   15 H+ + 10 NADPH + 5 Malonyl-acyl-carrierprotein- + Fatty Acid (n-C5:0 ACP) → 5 CO2 + 5 H2O + 10 NADP + 5 ACP + pentadecanoyl-ACP (n-C15:0ACP)  (cytosol)
   Genes: NZ_DS483517_1_388

74. b-ketoacyl synthetase (Iso-C16:0), EC 2.3.1.179, 2.3.1.41
   15 H+ + 10 NADPH + 5 Malonyl-acyl-carrierprotein- + Iso-C6:0 ACP → 5 CO2 + 5 H2O + 10 NADP + 5 ACP + Iso-C16:0 ACP  (cytosol)
   Genes: NZ_DS483517_1_388

75. b-ketoacyl synthetase (C17:0), EC 2.3.1.179, 2.3.1.41
   18 H+ + 12 NADPH + 6 Malonyl-acyl-carrierprotein- + Fatty Acid (n-C5:0 ACP) → 6 CO2 + 6 H2O + 12 NADP + 6 ACP + heptadecanoyl-ACP (n-C17:0ACP)  (cytosol)
   Genes: NZ_DS483517_1_388